One subsystem of C_acetobutylicum (DriesClose/Validation-PaRMMoSaHN), a genome-scale metabolic model of an organism or community that the file does not name: 3 reactions and 4 genes.

1. Acetyl-CoA:acetyl-CoA C-acetyltransferase, EC 2.3.1.16, 2.3.1.9
   2 Acetyl-CoA ⇌ CoA + Acetoacetyl-CoA  (cytosol)
   Genes: BCPNCO_14705 or BCPNCO_19510

2. Butanoyl-CoA:acetoacetate CoA-transferase, EC 2.8.3.9
   Butyryl-CoA + Acetoacetate ⇌ Acetoacetyl-CoA + Butyrate  (cytosol)
   Genes: BCPNCO_19940 and BCPNCO_19945

3. butanoyl-CoA:acetyl-CoA C-butanoyltransferase, EC 2.3.1.9, 2.3.1.16
   Acetyl-CoA + Butyryl-CoA ⇌ CoA + 3-Oxohexanoyl-CoA  (cytosol)
   Genes: BCPNCO_14705 or BCPNCO_19510

Subsystem: acetoacetate degradation (to acetyl CoA)